1134454.3 (emmamglass/PATHGENN): Thiamine metabolism
Organism: Cutibacterium acnes HL096PA1
10 reactions and 13 genes.
The model file names no subsystems; reactions are grouped by the subsystem or pathway that their identifiers have in BiGG, VMH, KEGG or MetaCyc, so a group may be only a fragment of its pathway.
Identifiers like pach:PAGK_0539 are KEGG genes, often of other species, which seem to stand in for this genome's matching genes.

1. glycine oxidase, EC 1.4.3.19
   Glycine => Iminoglycine + 2 H+  (cytosol)
   Genes: pach:PAGK_0539

2. Hydroxymethylpyrimidine Kinase (Phosphorylating), EC 2.7.1.49
   Toxopyrimidine + ATP <=> ADP + H+ + 4-Amino-5-phosphomethyl-2-methylpyrimidine  (cytosol)
   Genes: pak:HMPREF0675_3113

3. Hydroxymethylpyrimidine Phosphokinase, EC 2.7.4.7
   4-Amino-5-phosphomethyl-2-methylpyrimidine + ATP <=> 4-Amino-2-methyl-5-diphosphomethylpyrimidine + ADP  (cytosol)
   Genes: pak:HMPREF0675_3113

4. Tmp-Ppase, EC 2.5.1.3
   4-Methyl-5--2-phosphoethyl-thiazole + H+ + 4-Amino-2-methyl-5-diphosphomethylpyrimidine <=> PPi + Thiamine phosphate  (cytosol)
   Genes: pak:HMPREF0675_3116 or mett:CIT01_02140 or pach:PAGK_1263

5. Rxnqt-4191.D, EC 3.1.3.-, 3.1.3.100, 3.1.3.2
   Thiamine phosphate + H2O => Thiamin + Phosphate + H+  (cytosol)
   Genes: llm:llmg_1854 or psuu:Psuf_007680 or pach:PAGK_0885

6. Thiamin Diphosphate Phosphohydrolase, EC 3.6.1.15
   H2O + TPP <=> Phosphate + H+ + Thiamine phosphate  (cytosol)
   Genes: psuu:Psuf_007680 or pach:PAGK_0885

7. ATP:thiamin-phosphate phosphotransferase, EC 2.7.4.16
   ATP + Thiamine phosphate => ADP + TPP  (cytosol)
   Genes: pac:PPA1357

8. 1-Deoxy-D-Xylulose-5-Phosphate Synthase, EC 2.2.1.7
   Pyruvate + H+ + Glyceraldehyde3-phosphate => 1-deoxy-D-xylulose5-phosphate + CO2  (cytosol)
   Genes: pac:PPA1062

9. Hydroxyethylthiazole Kinase, EC 2.7.1.50
   4-Methyl-5--2-hydroxyethyl-thiazole + ATP <=> ADP + H+ + 4-Methyl-5--2-phosphoethyl-thiazole  (cytosol)
   Genes: pach:PAGK_1264 or pra:PALO_10060

10. Thiamin Hydrolase, EC 3.5.99.2
   Toxopyrimidine + 4-Methyl-5--2-hydroxyethyl-thiazole => H2O + Thiamin  (cytosol)
   Genes: pac:PPA1507

Genes: pach:PAGK_0539, llm:llmg_1854, psuu:Psuf_007680, pach:PAGK_0885, pak:HMPREF0675_3113, pak:HMPREF0675_3116, mett:CIT01_02140, pach:PAGK_1263, pac:PPA1062, pach:PAGK_1264, pra:PALO_10060, pac:PPA1507, pac:PPA1357